# De Novo Triacylglycerol Biosynthesis TG(a-25:0/14:0/10:0) (SMP0038822, PW039726)

Organism: Homo sapiens
Category: Metabolic

## Summary
A triglyceride (TG, triacylglycerol, TAG, or triacylglyceride) is an ester derived from glycerol and three fatty acids. Triglycerides are the main constituents of body fat in humans and other animals, as well as vegetable fat. They are also present in the blood to enable the bidirectional transference of adipose fat and blood glucose from the liver, and are a major component of human skin oils. (Wikipedia) De novo biosynthesis of triglycerides is also known as the phosphatidic acid pathway, and it is mainly associated with the liver and adipose tissue. All membrane-localized enzymes are coloured dark green in the image. First, dihydroxyacetone phosphate (or glycerone phosphate) from glycolysis is used by the cytosolic enzyme glycerol-3-phosphate dehydrogenase [NAD(+)] to synthesize sn-glycerol 3-phosphate. Second, the mitochondrial outer membrane enzyme glycerol-3-phosphate acyltransferase esterifies an acyl-group to the sn-1 position of sn-glycerol 3-phosphate to form 1-acyl-sn-glycerol 3-phosphate (lysophosphatidic acid or LPA). The next three steps are localized to the endoplasmic reticulum membrane. The enzyme 1-acyl-sn-glycerol-3-phosphate acyltransferase converts LPA into phosphatidic acid (1,2-diacyl-sn-glycerol 3-phosphate) by esterifying an acyl-group to the sn-2 position of the glycerol backbone. Next, magnesium-dependent phosphatidate phosphatase catalyzes the conversion of phosphatidic acid into diacylglycerol. Last, the enzyme diacylglycerol O-acyltransferase synthesizes triacylglycerol from diacylglycerol and a fatty acyl-CoA.

## Reactions
1. NADH + Dihydroxyacetone phosphate + Hydrogen Ion => NAD + Glycerol 3-phosphate; catalyst: Glycerol-3-phosphate dehydrogenase [NAD(+)], cytoplasmic (GPD1)
2. Anteisopentacosanoyl-CoA + Glycerol 3-phosphate => Coenzyme A + LPA(a-25:0/0:0); catalyst: Glycerol-3-phosphate acyltransferase 1, mitochondrial (GPAM)
3. LPA(a-25:0/0:0) + Tetradecanoyl-CoA => Coenzyme A + PA(a-25:0/14:0); catalyst: 1-acyl-sn-glycerol-3-phosphate acyltransferase alpha (AGPAT1)
4. Water + PA(a-25:0/14:0) => DG(a-25:0/14:0/0:0) + Phosphate; catalyst: Phosphatidate phosphatase LPIN1 (LPIN1)
5. Decanoyl-CoA + DG(a-25:0/14:0/0:0) => Coenzyme A + TG(a-25:0/14:0/10:0); catalyst: Diacylglycerol O-acyltransferase 1 (DGAT1)

## Linked pathways
Glycolysis via Dihydroxyacetone phosphate

## Proteins
Glycerol-3-phosphate acyltransferase 1, mitochondrial (GPAM, Q9HCL2); Glycerol-3-phosphate dehydrogenase [NAD(+)], cytoplasmic (GPD1, P21695); 1-acyl-sn-glycerol-3-phosphate acyltransferase alpha (AGPAT1, Q99943); Diacylglycerol O-acyltransferase 1 (DGAT1, O75907); Phosphatidate phosphatase LPIN1 (LPIN1, Q14693)

## Metabolites
Anteisopentacosanoyl-CoA; Coenzyme A; DG(a-25:0/14:0/0:0); Decanoyl-CoA; Dihydroxyacetone phosphate; Glycerol 3-phosphate; Hydrogen Ion; LPA(a-25:0/0:0); NAD; NADH; PA(a-25:0/14:0); Phosphate; TG(a-25:0/14:0/10:0); Tetradecanoyl-CoA; Water

## References
PMID 18238778, PMID 21873652, PMID 16214399, PMID 8944226, PMID 24549054, PMID 7772607, PMID 14702039, PMID 17974005